Transport  Peroxisomal in Saccharomyces cerevisiae S288C
Subsystem of Sc_iND750 (matthiaskoenig/cyfluxviz-toolbox), a genome-scale metabolic model of Saccharomyces cerevisiae S288C. It holds 39 reactions and 4 genes.

- 3 4 Hydroxyphenyl pyruvate [cytosol] + H [cytosol] <=> 3 4 Hydroxyphenyl pyruvate [peroxisome] + H [peroxisome]. 3 4 hydroxyphenyl pyruvate peroxisomal transport via proton symport, no gene assigned.
- 4 Hydroxy 2 oxoglutarate [cytosol] <=> 4 Hydroxy 2 oxoglutarate [peroxisome]. 4 hydroxy 2 oxoglutarate peroxisomal transport via diffusion, no gene assigned.
- O Acetylcarnitine [peroxisome] => O Acetylcarnitine [cytosol]. acetylcarnitine transport out of peroxisome, no gene assigned.
- Acetate [cytosol] <=> Acetate [peroxisome]. acetate transport peroxisomal, no gene assigned.
- L Aspartate [cytosol] + L Glutamate [peroxisome] <=> L Glutamate [cytosol] + L Aspartate [peroxisome]. aspartate glutamate peroxisomal shuttle, no gene assigned.
- ATP [cytosol] + AMP [peroxisome] + H [peroxisome] => AMP [cytosol] + H [cytosol] + ATP [peroxisome]. AMPATP transporter peroxisomal, encoded by ANT1 [YPR128C].
- ATP [cytosol] + ADP [peroxisome] + H [peroxisome] => ADP [cytosol] + H [cytosol] + ATP [peroxisome]. ADPATP transporter peroxisomal, encoded by ANT1 [YPR128C].
- CO2 [cytosol] <=> CO2 [peroxisome]. CO2 peroxisomal transport, no gene assigned.
- L Carnitine [cytosol] + O Acetylcarnitine [peroxisome] => O Acetylcarnitine [cytosol] + L Carnitine [peroxisome]. carnitine acetylcarnitine carrier peroxisomal, no gene assigned.
- L Carnitine [cytosol] => L Carnitine [peroxisome]. carnitine transport into peroxsiome, no gene assigned.
- L Cystathionine [cytosol] <=> L Cystathionine [peroxisome]. cystathione peroxisomal transport, no gene assigned.
- L erythro 4 Hydroxyglutamate [cytosol] <=> L erythro 4 Hydroxyglutamate [peroxisome]. L erythro 4 hydroxyglutamate peroxisomal transport via diffusion, no gene assigned.
- Decanoate n C100 [cytosol] => Decanoate n C100 [peroxisome]. fatty acid peroxisomal transport, no gene assigned.
- Dodecanoate n C120 [cytosol] => Dodecanoate n C120 [peroxisome]. fatty acid peroxisomal transport, no gene assigned.
- Tetradecanoyl CoA n C140CoA [cytosol] + ATP [peroxisome] + H2O [peroxisome] => ADP [peroxisome] + H [peroxisome] + Phosphate [peroxisome] + Tetradecanoyl CoA n C140CoA [peroxisome]. fatty acid peroxisomal transport via ABC system, encoded by PXA1 [YPL147W] and PXA2 [YKL188C].
- tetradecanoate n C140 [cytosol] => tetradecanoate n C140 [peroxisome]. fatty acid peroxisomal transport, no gene assigned.
- Tetradecenoyl CoA n C141CoA [cytosol] + ATP [peroxisome] + H2O [peroxisome] => ADP [peroxisome] + H [peroxisome] + Phosphate [peroxisome] + Tetradecenoyl CoA n C141CoA [peroxisome]. fatty acid peroxisomal transport via ABC system, encoded by PXA1 [YPL147W] and PXA2 [YKL188C].
- tetradecenoate n C141 [cytosol] => tetradecenoate n C141 [peroxisome]. fatty acid peroxisomal transport, no gene assigned.
- Palmitoyl CoA n C160CoA [cytosol] + ATP [peroxisome] + H2O [peroxisome] => ADP [peroxisome] + H [peroxisome] + Phosphate [peroxisome] + Palmitoyl CoA n C160CoA [peroxisome]. fatty acyl CoA peroxisomal transport via ABC system, encoded by PXA1 [YPL147W] and PXA2 [YKL188C].
- Hexadecanoate n C160 [cytosol] => Hexadecanoate n C160 [peroxisome]. fatty acid peroxisomal transport, no gene assigned.
- Hexadecenoyl CoA n C161CoA [cytosol] + ATP [peroxisome] + H2O [peroxisome] => ADP [peroxisome] + H [peroxisome] + Hexadecenoyl CoA n C161CoA [peroxisome] + Phosphate [peroxisome]. fatty acyl CoA peroxisomal transport via ABC system, encoded by PXA1 [YPL147W] and PXA2 [YKL188C].
- Hexadecenoate n C161 [cytosol] => Hexadecenoate n C161 [peroxisome]. fatty acid peroxisomal transport, no gene assigned.
- Stearoyl CoA n C180CoA [cytosol] + ATP [peroxisome] + H2O [peroxisome] => ADP [peroxisome] + H [peroxisome] + Phosphate [peroxisome] + Stearoyl CoA n C180CoA [peroxisome]. fatty acyl CoA transport via ABC system, encoded by PXA1 [YPL147W] and PXA2 [YKL188C].
- Octadecenoyl CoA n C181CoA [cytosol] + ATP [peroxisome] + H2O [peroxisome] => ADP [peroxisome] + H [peroxisome] + Octadecenoyl CoA n C181CoA [peroxisome] + Phosphate [peroxisome]. fatty acyl CoA peroxisomal transport via ABC system, encoded by PXA1 [YPL147W] and PXA2 [YKL188C].
- Octadecynoyl CoA n C182CoA [cytosol] + ATP [peroxisome] + H2O [peroxisome] => ADP [peroxisome] + H [peroxisome] + Octadecynoyl CoA n C182CoA [peroxisome] + Phosphate [peroxisome]. fatty acyl CoA peroxisomal transport via ABC system, encoded by PXA1 [YPL147W] and PXA2 [YKL188C].
- tetracosanoate n C240 [cytosol] => tetracosanoate n C240 [peroxisome]. fatty acid peroxisomal transport, encoded by FAT1 [YBR041W].
- hexacosanoate n C260 [cytosol] => hexacosanoate n C260 [peroxisome]. fatty acid peroxisomal transport, encoded by FAT1 [YBR041W].
- octanoate n C80 [cytosol] => octanoate n C80 [peroxisome]. fatty acid peroxisomal transport, no gene assigned.
- Glyoxylate [cytosol] <=> Glyoxylate [peroxisome]. glyoxylate transport peroxisomal, no gene assigned.
- H2O [cytosol] <=> H2O [peroxisome]. H2O transport peroxisomal, no gene assigned.
- H [cytosol] + L Homocysteine [cytosol] <=> H [peroxisome] + L Homocysteine [peroxisome]. Homocysteine peroxisomal transport via proton symport, no gene assigned.
- Ammonium [cytosol] <=> Ammonium [peroxisome]. ammonia peroxisomal transport, no gene assigned.
- H [cytosol] + NMN [cytosol] <=> H [peroxisome] + NMN [peroxisome]. NMN peroxisomal transport via proton symport, no gene assigned.
- H [cytosol] + Phosphate [cytosol] <=> H [peroxisome] + Phosphate [peroxisome]. phosphate peroxisomal transport via proton symport, no gene assigned.
- H [cytosol] + Pyruvate [cytosol] <=> H [peroxisome] + Pyruvate [peroxisome]. pyruvate peroxisomal transport via proton symport, no gene assigned.
- H [cytosol] + L Tyrosine [cytosol] <=> H [peroxisome] + L Tyrosine [peroxisome]. tyrosine peroxisomal transport via proton symport, no gene assigned.
- L Malate [cytosol] + Citrate [peroxisome] <=> Citrate [cytosol] + L Malate [peroxisome]. citratemalate antiport into peroxisome, no gene assigned.
- Citrate [cytosol] + Isocitrate [peroxisome] <=> Isocitrate [cytosol] + Citrate [peroxisome]. citrateisocitrate antiport into peroxisome, no gene assigned.
- Oxaloacetate [cytosol] + L Malate [peroxisome] <=> L Malate [cytosol] + Oxaloacetate [peroxisome]. malateoxaloacetate shuttle, no gene assigned.